One subsystem of LF_bin_28_pep (JianfengLiu1/Biohydrogen_GEMs_iMeta), a genome-scale metabolic model of an organism or community that the file does not name: 9 reactions and 4 genes.
The model file names no subsystems; reactions are grouped by the subsystem or pathway that their identifiers have in BiGG, VMH, KEGG or MetaCyc, so a group may be only a fragment of its pathway.

1. Adenylate kinase (Inorganic triphosphate), EC 2.7.4.3
   AMP + Inorganic triphosphate ⇌ ADP + Diphosphate  (cytosol)
   Genes: LF_bin_28_GM000466
   MetaNetX MNXR95451

2. NCAIR synthetase and NCAIR mutase
   5-amino-1-(5-phospho-D-ribosyl)imidazole + ATP + Bicarbonate → 5-amino-1-(5-phospho-D-ribosyl)imidazole-4-carboxylate + ADP + H+ + Phosphate  (cytosol)
   Genes: LF_bin_28_GM000469

3. DTTP cytidine 5'-phosphotransferase
   Cytidine + DTTP ⇌ CMP + DTDP + H+  (cytosol)

4. NAD kinase dTTP
   DTTP + NAD+ ⇌ DTDP + NADP+ + H+  (cytosol)

5. CTP synthase  NH3, EC 6.3.4.2
   ATP + Ammonium + UTP → ADP + CTP + 2 H+ + Phosphate  (cytosol)
   Genes: LF_bin_28_GM000197
   Rhea 16597, 16598; KEGG R00571; MetaNetX MNXR96944

6. Cytidylate kinase (dCMP,dGTP)
   Cytidine + DGTP ⇌ CMP + DGDP + H+  (cytosol)

7. Thymidine kinase (ATP:thymidine)
   ATP + Thymidine → ADP + DTMP + H+  (cytosol)
   Genes: LF_bin_28_GM000104

8. Deoxyuridine kinase (ATP:Deoxyuridine)
   ATP + Deoxyuridine → ADP + DUMP + H+  (cytosol)
   Genes: LF_bin_28_GM000104

9. 5'-nucleotidase (dUMP)
   DUMP + H2O → Deoxyuridine + Phosphate  (cytosol)
   Genes: LF_bin_28_GM000104

Genes: LF_bin_28_GM000466, LF_bin_28_GM000469, LF_bin_28_GM000197, LF_bin_28_GM000104

Subsystem: Nucleotide Metabolism